One subsystem of KBase model GCF_000500935.1, a genome-scale metabolic model of Spiroplasma apis B31: 3 reactions and 1 gene.
The model file names no subsystems; reactions are grouped by the subsystem or pathway that their identifiers have in BiGG, VMH, KEGG or MetaCyc, so a group may be only a fragment of its pathway.

- H2O + NAD + D-Erythrose4-phosphate => NADH + 2 H+ + 4-Phosphoerythronate in the cytosol. D-erythrose 4-phosphate:NAD+ oxidoreductase (EC 1.2.1.72), encoded by SAPIS_RS04370.
- 2-Oxoglutarate + PM => D-Glutamate + Pyridoxal in the cytosol. pyridoxamine:2-oxoglutarate aminotransferase (EC 2.6.1.54), no gene assigned.
- L-Glutamine + Glyceraldehyde3-phosphate + D-Ribulose5-phosphate => 3 H2O + Phosphate + Pyridoxal phosphate + L-Glutamate + H+ in the cytosol. Pyridoxal 5-phosphate synthase, no gene assigned.

Subsystem: Vitamin B6 metabolism